# Biosynthesis of nucleotide sugars - Clostridium botulinum Ba4
KEGG pathway cbi01250
Organism: Clostridium botulinum Ba4 (Prokaryotes > Bacteria > Clostridia > Clostridium)
Derived from the reference map by orthology, which does not show that the pathway is active here.
Class: Pathway map

## UDP-MurNAc biosynthesis, Fru-6P => UDP-MurNAc (module M00995, complete in this genome)
1. D-Fructose 6-phosphate => D-Glucosamine 6-phosphate. L-Glutamine + D-Fructose 6-phosphate <=> L-Glutamate + D-Glucosamine 6-phosphate (R00768, EC 2.6.1.16). Catalysed by glutamine---fructose-6-phosphate transaminase (isomerizing): glmS (CLJ_B3716).
2. D-Glucosamine 6-phosphate => alpha-D-Glucosamine 1-phosphate. alpha-D-Glucosamine 1-phosphate <=> D-Glucosamine 6-phosphate (R02060, EC 5.4.2.10). Catalysed by phosphoglucosamine mutase: glmM (CLJ_B3727).
3. alpha-D-Glucosamine 1-phosphate => N-Acetyl-alpha-D-glucosamine 1-phosphate. Acetyl-CoA + alpha-D-Glucosamine 1-phosphate <=> CoA + N-Acetyl-alpha-D-glucosamine 1-phosphate (R05332, EC 2.3.1.157). Catalysed by bifunctional UDP-N-acetylglucosamine pyrophosphorylase / glucosamine-1-phosphate N-acetyltransferase: glmU (CLJ_B3875).
4. N-Acetyl-alpha-D-glucosamine 1-phosphate => UDP-N-acetyl-alpha-D-glucosamine. UTP + N-Acetyl-alpha-D-glucosamine 1-phosphate <=> Diphosphate + UDP-N-acetyl-alpha-D-glucosamine (R00416, EC 2.7.7.23). Catalysed by bifunctional UDP-N-acetylglucosamine pyrophosphorylase / glucosamine-1-phosphate N-acetyltransferase: glmU.
5. UDP-N-acetyl-alpha-D-glucosamine => UDP-N-acetyl-3-(1-carboxyvinyl)-D-glucosamine. Phosphoenolpyruvate + UDP-N-acetyl-alpha-D-glucosamine <=> UDP-N-acetyl-3-(1-carboxyvinyl)-D-glucosamine + Orthophosphate (R00660, EC 2.5.1.7). Catalysed by UDP-N-acetylglucosamine 1-carboxyvinyltransferase: murA_1 (CLJ_B0198), murA_2 (CLJ_B3896).
6. UDP-N-acetyl-3-(1-carboxyvinyl)-D-glucosamine => UDP-N-acetylmuramate. UDP-N-acetylmuramate + NAD+ <=> UDP-N-acetyl-3-(1-carboxyvinyl)-D-glucosamine + NADH + H+ (R03191, EC 1.3.1.98). Catalysed by UDP-N-acetylmuramate dehydrogenase: murB (CLJ_B3681). Alternatively: UDP-N-acetylmuramate + NADP+ <=> UDP-N-acetyl-3-(1-carboxyvinyl)-D-glucosamine + NADPH + H+ (R03192, EC 1.3.1.98). Catalysed by UDP-N-acetylmuramate dehydrogenase: murB.

## UDP-Glc biosynthesis, Glc => UDP-Glc (module M00549, complete in this genome)
1. alpha-D-Glucose => alpha-D-Glucose 6-phosphate. ATP + alpha-D-Glucose <=> ADP + alpha-D-Glucose 6-phosphate (R01786, EC 2.7.1.2). Catalysed by glucokinase: CLJ_B1711.
2. alpha-D-Glucose 6-phosphate => D-Glucose 1-phosphate. D-Glucose 1-phosphate <=> alpha-D-Glucose 6-phosphate (R00959, EC 5.4.2.2). Catalysed by phosphoglucomutase: CLJ_B3381, CLJ_B3958.
3. D-Glucose 1-phosphate => UDP-glucose. UTP + D-Glucose 1-phosphate <=> Diphosphate + UDP-glucose (R00289, EC 2.7.7.9). Catalysed by UTP--glucose-1-phosphate uridylyltransferase: galU (CLJ_B3379).

## UDP-Galf biosynthesis, UDP-Glc => UDP-Galf (module M01004, complete in this genome)
1. UDP-glucose <=> UDP-alpha-D-galactose (R00291, EC 5.1.3.2). Catalysed by UDP-glucose 4-epimerase: CLJ_B2293, CLJ_B2909, galE (CLJ_B3007).
2. UDP-alpha-D-galactose <=> UDP-alpha-D-galactofuranose (R00505, EC 5.4.99.9). Catalysed by UDP-galactopyranose mutase: glf (CLJ_B2915).

## UDP-ManNAc3NAcA biosynthesis, UDP-GlcNAc => UDP-ManNAc3NAcA (module M01035, partly present)
1. UDP-N-acetyl-alpha-D-glucosamine => UDP-N-acetyl-2-amino-2-deoxy-D-glucuronate. UDP-N-acetyl-alpha-D-glucosamine + 2 NAD+ + H2O <=> UDP-N-acetyl-2-amino-2-deoxy-D-glucuronate + 2 NADH + 2 H+ (R00421, EC 1.1.1.136). Catalysed by UDP-N-acetyl-D-glucosamine dehydrogenase: CLJ_B3374.
2. UDP-N-acetyl-2-amino-2-deoxy-D-glucuronate => UDP-2-acetamido-2-deoxy-alpha-D-ribo-hex-3-uluronate. UDP-N-acetyl-2-amino-2-deoxy-D-glucuronate + NAD+ <=> UDP-2-acetamido-2-deoxy-alpha-D-ribo-hex-3-uluronate + NADH + H+ (R10140, EC 1.1.1.335). Catalysed by UDP-N-acetyl-2-amino-2-deoxyglucuronate dehydrogenase: CLJ_B3373.
3. UDP-2-acetamido-2-deoxy-alpha-D-ribo-hex-3-uluronate => UDP-2-acetamido-3-amino-2,3-dideoxy-alpha-D-glucuronate. UDP-2-acetamido-2-deoxy-alpha-D-ribo-hex-3-uluronate + L-Glutamate <=> UDP-2-acetamido-3-amino-2,3-dideoxy-alpha-D-glucuronate + 2-Oxoglutarate (R10141, EC 2.6.1.98). Catalysed by UDP-2-acetamido-2-deoxy-ribo-hexuluronate aminotransferase: CLJ_B0876.
4. UDP-2-acetamido-3-amino-2,3-dideoxy-alpha-D-glucuronate => UDP-2,3-diacetamido-2,3-dideoxy-alpha-D-glucuronate. Reaction R10100. No gene is listed for this step.
5. UDP-2,3-diacetamido-2,3-dideoxy-alpha-D-glucuronate <=> UDP-2,3-diacetamido-2,3-dideoxy-alpha-D-mannuronate (R09600, EC 5.1.3.23). Catalysed by UDP-GlcNAc3NAcA epimerase: CLJ_B3366.

## dTDP-L-Rha biosynthesis, Glc-1P => dTDP-L-Rha (module M00793, partly present)
1. D-Glucose 1-phosphate => dTDP-glucose. dTTP + D-Glucose 1-phosphate <=> Diphosphate + dTDP-glucose (R02328, EC 2.7.7.24). Catalysed by glucose-1-phosphate thymidylyltransferase: CLJ_B2269.
2. dTDP-glucose => dTDP-4-oxo-6-deoxy-D-glucose. dTDP-glucose <=> dTDP-4-oxo-6-deoxy-D-glucose + H2O (R06513, EC 4.2.1.46). Catalysed by dTDP-glucose 4,6-dehydratase: rfbB (CLJ_B2270).
3. dTDP-4-oxo-6-deoxy-D-glucose => dTDP-4-dehydro-beta-L-rhamnose. Reaction R06514. No gene is listed for this step.
4. dTDP-4-dehydro-beta-L-rhamnose => dTDP-L-rhamnose. Reaction R02777. No gene is listed for this step.

## GDP-Man biosynthesis, Fru-6P => GDP-Man (module M01000, partly present)
1. D-Fructose 6-phosphate <=> D-Mannose 6-phosphate. D-Mannose 6-phosphate <=> D-Fructose 6-phosphate (R00772, EC 5.3.1.8). Catalysed by mannose-6-phosphate isomerase: manA (CLJ_B0471).
2. D-Mannose 6-phosphate => D-Mannose 1-phosphate. Reaction R01818. No gene is listed for this step.
3. D-Mannose 1-phosphate => GDP-mannose. GTP + D-Mannose 1-phosphate <=> Diphosphate + GDP-mannose (R00885, EC 2.7.7.13). Catalysed by mannose-1-phosphate guanylyltransferase: CLJ_B0140.

## Further reactions
- 2,4-Bis(acetamido)-2,4,6-trideoxy-beta-L-altropyranose => Pseudaminic acid. 2,4-Bis(acetamido)-2,4,6-trideoxy-beta-L-altropyranose + Phosphoenolpyruvate + H2O <=> Pseudaminic acid + Orthophosphate (R09841, EC 2.5.1.97). Catalysed by pseudaminic acid synthase: CLJ_B2947.
- UDP-N-acetyl-alpha-D-glucosamine <=> UDP-N-acetyl-D-mannosamine (R00420, EC 5.1.3.14). Catalysed by UDP-N-acetylglucosamine 2-epimerase (non-hydrolysing): mnaA (CLJ_B0187).
- alpha-D-Glucose 6-phosphate <=> D-Fructose 6-phosphate (R13199, EC 5.3.1.9). Catalysed by glucose-6-phosphate isomerase: pgi (CLJ_B3559).
- UDP-L-arabinose <=> UDP-L-arabinofuranose (R09009, EC 5.4.99.9). Catalysed by UDP-galactopyranose mutase: glf.

## Modules complete in this genome
- UDP-Glc biosynthesis, Glc => UDP-Glc (M00549)
- UDP-GlcNAc biosynthesis, prokaryotes, Fru-6P => UDP-GlcNAc (M00909)
- UDP-MurNAc biosynthesis, Fru-6P => UDP-MurNAc (M00995)
- UDP-Galf biosynthesis, UDP-Glc => UDP-Galf (M01004)
